A KEGG organism pathway
Organism: Colwellia sp. Arc7-D (Prokaryotes > Bacteria > other Gammaproteobacteria > Colwellia)
Projected from a reference pathway through KEGG orthologs, so not all of it need apply to this organism.
Only part of this genome's gene assignments is listed here.

[Reaction sequence 1 (genes listed for only part of it)]
1. Pantothenate => D-4'-Phosphopantothenate. Reaction R03018.
2. D-4'-Phosphopantothenate => (R)-4'-Phosphopantothenoyl-L-cysteine. CTP + D-4'-Phosphopantothenate + L-Cysteine <=> CMP + Diphosphate + (R)-4'-Phosphopantothenoyl-L-cysteine (R04231, EC 6.3.2.5). Catalysed by phosphopantothenoylcysteine decarboxylase / phosphopantothenate---cysteine ligase: coaBC (DBO93_17725).
3. (R)-4'-Phosphopantothenoyl-L-cysteine => Pantetheine 4'-phosphate. (R)-4'-Phosphopantothenoyl-L-cysteine <=> Pantetheine 4'-phosphate + CO2 (R03269, EC 4.1.1.36). Catalysed by phosphopantothenoylcysteine decarboxylase / phosphopantothenate---cysteine ligase: coaBC.
4. Pantetheine 4'-phosphate <=> Dephospho-CoA. ATP + Pantetheine 4'-phosphate <=> Diphosphate + Dephospho-CoA (R03035, EC 2.7.7.3). Catalysed by pantetheine-phosphate adenylyltransferase: DBO93_17665.
5. Dephospho-CoA => CoA. Reaction R00130.

[Further reactions]
  3-Methyl-2-oxobutanoic acid => 2-Dehydropantoate. 5,10-Methylenetetrahydrofolate + 3-Methyl-2-oxobutanoic acid + H2O <=> Tetrahydrofolate + 2-Dehydropantoate (R01226, EC 2.1.2.11). Catalysed by 3-methyl-2-oxobutanoate hydroxymethyltransferase: panB (DBO93_02875).
  L-Valine <=> 3-Methyl-2-oxobutanoic acid. L-Valine + 2-Oxoglutarate <=> 3-Methyl-2-oxobutanoic acid + L-Glutamate (R01214, EC 2.6.1.42). Catalysed by branched-chain amino acid aminotransferase: DBO93_17990.
  L-Aspartate => beta-Alanine. L-Aspartate <=> beta-Alanine + CO2 (R00489, EC 4.1.1.11). Catalysed by aspartate 1-decarboxylase: panP (DBO93_02865).
  3-Aminopropanal => beta-Alanine. 3-Aminopropanal + NAD+ + H2O <=> beta-Alanine + NADH + H+ (R00904, EC 1.2.1.3). Catalysed by aldehyde dehydrogenase (NAD+): DBO93_07150.
  CoA + Apo-[acyl-carrier protein] => Acyl-carrier protein + Adenosine 3',5'-bisphosphate. CoA + Apo-[acyl-carrier protein] <=> Adenosine 3',5'-bisphosphate + Acyl-carrier protein (R01625, EC 2.7.8.7). Catalysed by holo-[acyl-carrier protein] synthase: acpS (DBO93_14985).
  Pyruvate => (S)-2-Acetolactate. (S)-2-Acetolactate + CO2 <=> 2 Pyruvate (R00226, EC 2.2.1.6). Catalysed by acetolactate synthase I/II/III large subunit: DBO93_06670, DBO93_11105, DBO93_17980; acetolactate synthase I/III small subunit: DBO93_11110; acetolactate synthase II small subunit: DBO93_17985.
  (R)-2,3-Dihydroxy-3-methylbutanoate => 3-Methyl-2-oxobutanoic acid. (R)-2,3-Dihydroxy-3-methylbutanoate <=> 3-Methyl-2-oxobutanoic acid + H2O (R04441, EC 4.2.1.9). Catalysed by dihydroxy-acid dehydratase: DBO93_17995.

Name of this pathway: Pantothenate and CoA biosynthesis - Colwellia sp. Arc7-D
KEGG pathway cola00770
Class: Metabolism > Metabolism of cofactors and vitamins

[Modules complete in this genome]
  Valine/isoleucine biosynthesis, pyruvate => valine / 2-oxobutanoate => isoleucine (M00019)
  Coenzyme A biosynthesis, pantothenate => CoA (M00120)
